blankName (saracardoso/Metabolic_Models): Ascorbate and aldarate metabolism
Organism: Homo sapiens
11 reactions and 8 genes.

- hydroxide + monodehydroascorbate => dehydroascorbic acid + H2O in the cytosol. MAR06393, no gene assigned. PMID 11160563. Closed in the default model.
- ascorbate + lipoic acid <=> dehydroascorbic acid + dihydrolipoate in the cytosol. MAR06394 (EC 1.8.5.-), no gene assigned. PMID 11160563. MetaNetX MNXR103756.
- dehydroascorbic acid + H+ + NADPH => ascorbate + NADP+ in the cytosol. MAR06396, encoded by GLRX2 or GLRX. MetaNetX MNXR97152.
- ascorbate + 2 H+ + 2 O2- => dehydroascorbic acid + 2 H2O2 in the cytosol. MAR08619, no gene assigned. MetaNetX MNXR96044. Closed in the default model.
- dehydroascorbic acid + 2 GSH => ascorbate + GSSG in the cytosol. MAR08620, no gene assigned. KEGG R01108; MetaNetX MNXR100442. Closed in the default model.
- dehydroascorbic acid + H2O => 2,3-diketo-L-gulonate in the cytosol. MAR08621, no gene assigned. KEGG R04785; MetaNetX MNXR97151. Closed in the default model.
- 2,3-diketo-L-gulonate + H2O2 => 2 H+ + oxalate + threonate in the cytosol. MAR08624, no gene assigned. MetaNetX MNXR97691. Closed in the default model.
- D-glucurono-6,3-lactone + H2O <=> glucuronate + H+ in the endoplasmic reticulum. MAR08345, no gene assigned. MetaNetX MNXR105169.
- H2O + L-gulono-1,4-lactone => H+ + L-gulonate in the endoplasmic reticulum. MAR08346, encoded by RGN. Rhea 42519, 42516; KEGG R02933; MetaNetX MNXR100250. Closed in the default model.
- D-glucurono-6,3-lactone + H+ + NADPH => L-gulono-1,4-lactone + NADP+ in the cytosol. MAR08348, no gene assigned. MetaNetX MNXR100269. Closed in the default model.
- D-glucurono-6,3-lactone + 2 H2O + NAD+ => D-glucarate + 3 H+ + NADH in the cytosol. MAR08349 (EC 1.2.1.3), encoded by ALDH3A2 or ALDH2 or ALDH1B1 or ALDH9A1 or ALDH7A1. KEGG R02957; MetaNetX MNXR100148, MNXR95753.